workspaceWorkingMsiModel25Aug (franciscozorrilla/Chalmers-iGEM2018): Blood group biosynthesis
Organism: an organism or community that the file does not name
15 reactions.

1. HMR_8262, EC 2.4.1.69
   GDP-L-fucose + lc4Cer -> GDP + type I H glycolipid  (system)

2. HMR_8263, EC 2.4.1.40
   type I H glycolipid + UDP-N-acetyl-D-galactosamine -> type I A glycolipid + UDP  (system)

3. HMR_8267, EC 2.4.1.40
   type I H glycolipid + UDP-galactose -> type I B glycolipid + UDP  (system)

4. HMR_8268, EC 2.4.1.65
   GDP-L-fucose + type I B glycolipid -> fucgalfucgalacglcgalgluside heparan sulfate + GDP  (system)

5. 3-Galactosyl-N-Acetylglucosaminide 4-Alpha-L-Fucosyltransferase, EC 2.4.1.65
   GDP-L-fucose + type I H glycolipid -> GDP + glycolipid  (system)

6. HMR_8274, EC 2.4.1.65
   GDP-L-fucose + lc4Cer -> GDP + glycolipid  (system)

7. HMR_8277, EC 2.4.1.-
   lc3Cer + UDP-galactose -> lactoneotetraosylceramide + UDP  (system)

8. HMR_8278, EC 2.4.1.-
   lactoneotetraosylceramide + UDP-N-acetylglucosamine -> nLc5Cer + UDP  (system)

9. HMR_8280, EC 2.4.1.69
   GDP-L-fucose + lactoneotetraosylceramide -> GDP + type II H glycolipid  (system)

10. HMR_8284, EC 2.4.1.40
   type II H glycolipid + UDP-N-acetyl-D-galactosamine -> acgalfuc12gal14acglcgalgluside heparan sulfate + UDP  (system)

11. HMR_8285, EC 2.4.1.-
   acgalfuc12gal14acglcgalgluside heparan sulfate + UDP-galactose -> galacgalfuc12gal14acglcgalgluside heparan sulfate + UDP  (system)

12. HMR_8286, EC 2.4.1.69
   galacgalfuc12gal14acglcgalgluside heparan sulfate + GDP-L-fucose -> GDP + type III H glycolipid  (system)

13. HMR_8325, EC 2.4.99.10
   CMP-N-acetylneuraminate + lactoneotetraosylceramide -> CMP + sialyl-3-paragloboside  (system)

14. HMR_8318, EC 2.4.99.6
   CMP-N-acetylneuraminate + lc4Cer -> acngalacglcgalgluside heparan sulfate + CMP  (system)

15. HMR_8319, EC 2.4.1.65
   acngalacglcgalgluside heparan sulfate + GDP-L-fucose -> GDP + IV3Neu5Ac,III4Fuc-Lc4Cer  (system)